One subsystem of Path2Models BMID000000142140, a genome-scale metabolic model of Dactylococcopsis salina PCC 8305: 3 reactions and 6 genes.
The model assigns no subsystems; reactions are grouped by the KEGG pathway of their KEGG reaction, so a group may be only a fragment of its pathway. Arrows are two-way because the pipeline did not curate directions.

1. Urea amidohydrolase, EC 3.5.1.5
   2 H(+) + urea + H2O <=> CO(2) + 2 NH4(+)  (intracellular)
   Genes: Dacsa_1329 or Dacsa_1330 or Dacsa_1331 or Dacsa_1611 or Dacsa_1612

2. 4-(ethylamino)-2-hydroxy-6-(isopropylamino)-1,3,5-triazine ethylaminohydrolase, EC 3.5.99.3
   H2O + 4-amino-6-chloro-1,3,5-triazin-2-ol <=> 2 H(+) + ammelide + Cl(-)  (intracellular)
   Genes: Dacsa_0391

3. 4-(Ethylamino)-2-hydroxy-6-(isopropylamino)-1,3,5-triazine ethylaminohydrolase, EC 3.5.99.3
   H(+) + 4-ethylamino-6-isopropylamino-1,3,5-triazin-2-ol + H2O <=> N-isopropylammelide + ethylamine  (intracellular)
   Genes: Dacsa_0391

Subsystem: Atrazine degradation